SRR9220190.asm1 (Gibbons-Lab/2021_microbiome_course_data): Glyoxylate Metabolism
Organism: an organism or community that the file does not name
4 reactions and 4 genes.
The model file names no subsystems; reactions are grouped by the subsystem or pathway that their identifiers have in BiGG, VMH, KEGG or MetaCyc, so a group may be only a fragment of its pathway.

reaction | equation | compartment | EC | gene rule | PMID
GLXCL: Glyoxalate carboligase | 2 Glyoxylate + H+ → 2-Hydroxy-3-oxopropanoate + CO2 | cytosol | 4.1.1.47 | k141_37_8 | -
GLYCK: Glycerate kinase | ATP + (R)-Glycerate → 3-Phospho-D-glycerate + ADP + H+ | cytosol | 2.7.1.31 | k141_512_3 | -
GLYCLTDx: Glycolate dehydrogenase (NAD) | Glyoxylate + H+ + NADH → Glycolate + NAD+ | cytosol | 1.1.1.26, 1.1.1.29, 1.1.1.79 | k141_122_8 or k141_511_50 | -
GLYCLTDy: Glycolate dehydrogenase (NADP) | Glyoxylate + H+ + NADPH → Glycolate + NADP+ | cytosol | 1.1.1.79 | k141_122_8 | -